One subsystem of Alcanivorax-pacificus (paromita98/RECONSTRUCTION-OF-GENOME-SCALE-METABOLIC-MODEL), a genome-scale metabolic model of Isoalcanivorax pacificus: 33 reactions.

reaction | equation | compartment | EC | gene rule | PMID
CDPdiacylglycerol:sn-glycerol-3-phosphate 3-phosphatidyltransferase | Glycerol-3-phosphate + CDP-diacylglycerol ⇌ CMP + Phosphatidylglycerophosphate | cytosol | 2.7.8.5 | - | -
Phosphatidylglycerophosphate phosphohydrolase | H2O + Phosphatidylglycerophosphate → Phosphate + H+ + Phosphatidylglycerol | cytosol | 3.1.3.27 | - | -
Phosphatidylglycerol phosphate phosphatase (Ecoli) | H2O + Phosphatidylglycerophosphate → Phosphate + H+ + Phospatidylglycerol (Ecoli) | cytosol | 3.1.3.27 | - | -
Phosphatidylglycerol synthase (n-C12:0) | Glycerol-3-phosphate + CDP-1,2-didodecanoylglycerol → CMP + Phosphatidylglycerophosphate didodecanoyl | cytosol | 2.7.8.5 | - | -
phosphatidylglycerol phosphate phosphatase (n-C14:0) | H2O + Phosphatidylglycerophosphate didodecanoyl → Phosphate + H+ + Phosphatidylglycerol didodecanoyl | cytosol | 3.1.3.27 | - | -
Phosphatidylglycerol synthase (n-C14:0) | Glycerol-3-phosphate + CDP-1,2-ditetradecanoylglycerol → CMP + Phosphatidylglycerophosphate ditetradecanoyl | cytosol | 2.7.8.5 | - | -
phosphatidylglycerol phosphate phosphatase (n-C14:0) | H2O + Phosphatidylglycerophosphate ditetradecanoyl → Phosphate + H+ + Phosphatidylglycerol ditetradecanoyl | cytosol | 3.1.3.27 | - | -
Phosphatidylglycerol synthase (n-C14:1) | Glycerol-3-phosphate + CDP-1,2-ditetradec-7-enoylglycerol → CMP + Phosphatidylglycerophosphate ditetradec-7-enoyl | cytosol | 2.7.8.5 | - | -
phosphatidylglycerol phosphate phosphatase (n-C14:1) | H2O + Phosphatidylglycerophosphate ditetradec-7-enoyl → Phosphate + H+ + Phosphatidylglycerol ditetradec-7-enoyl | cytosol | 3.1.3.27 | - | -
Phosphatidylglycerol synthase (n-C16:0) | Glycerol-3-phosphate + CDP-1,2-dihexadecanoylglycerol → CMP + Phosphatidylglycerophosphate dihexadecanoyl | cytosol | 2.7.8.5 | - | -
phosphatidylglycerol phosphate phosphatase (n-C16:0) | H2O + Phosphatidylglycerophosphate dihexadecanoyl → Phosphate + H+ + Phosphatidylglycerol dihexadecanoyl | cytosol | 3.1.3.27 | - | -
Phosphatidylglycerol synthase (n-C16:1) | Glycerol-3-phosphate + CDP-1,2-dihexadec-9-enoylglycerol → CMP + Phosphatidylglycerophosphate dihexadec-9-enoyl | cytosol | 2.7.8.5 | - | -
phosphatidylglycerol phosphate phosphatase (n-C16:1) | H2O + Phosphatidylglycerophosphate dihexadec-9-enoyl → Phosphate + H+ + Phosphatidylglycerol dihexadec-9-enoyl | cytosol | 3.1.3.27 | - | -
Phosphatidylglycerol synthase (n-C18:0) | Glycerol-3-phosphate + CDP-1,2-dioctadecanoylglycerol → CMP + Phosphatidylglycerophosphate dioctadecanoyl | cytosol | 2.7.8.5 | - | -
phosphatidylglycerol phosphate phosphatase (n-C18:0) | H2O + Phosphatidylglycerophosphate dioctadecanoyl → Phosphate + H+ + Phosphatidylglycerol dioctadecanoyl | cytosol | 3.1.3.27 | - | -
Phosphatidylglycerol synthase (n-C18:1) | Glycerol-3-phosphate + CDP-1,2-dioctadec-11-enoylglycerol → CMP + Phosphatidylglycerophosphate dioctadec-11-enoyl | cytosol | 2.7.8.5 | - | -
phosphatidylglycerol phosphate phosphatase (n-C18:1) | H2O + Phosphatidylglycerophosphate dioctadec-11-enoyl → Phosphate + H+ + Phosphatidylglycerol dioctadec-11-enoyl | cytosol | 3.1.3.27 | - | -
isoheptadecanoyl-CDPdiacylglycerol:sn-glycerol-3-phosphate 3-phosphatidyltransferase | Glycerol-3-phosphate + CDP-1,2-diisoheptadecanoylglycerol ⇌ CMP + Diisoheptadecanoylphosphatidylglycerophosphate | cytosol | 2.7.8.5 | - | -
isoheptadecanoyl-Phosphatidylglycerophosphate phosphohydrolase | H2O + Diisoheptadecanoylphosphatidylglycerophosphate → Phosphate + H+ + Diisoheptadecanoylphosphatidylglycerol | cytosol | 3.1.3.27 | - | -
anteisoheptadecanoyl-CDPdiacylglycerol:sn-glycerol-3-phosphate 3-phosphatidyltransferase | Glycerol-3-phosphate + CDP-1,2-dianteisoheptadecanoylglycerol ⇌ CMP + Dianteisoheptadecanoylphosphatidylglycerophosphate | cytosol | 2.7.8.5 | - | -
anteisoheptadecanoyl-Phosphatidylglycerophosphate phosphohydrolase | H2O + Dianteisoheptadecanoylphosphatidylglycerophosphate → Phosphate + H+ + Dianteisoheptadecanoylphosphatidylglycerol | cytosol | 3.1.3.27 | - | -
isotetradecanoyl-CDPdiacylglycerol:sn-glycerol-3-phosphate 3-phosphatidyltransferase | Glycerol-3-phosphate + CDP-1,2-diisotetradecanoylglycerol ⇌ CMP + Diisotetradecanoylphosphatidylglycerophosphate | cytosol | 2.7.8.5 | - | -
isotetradecanoyl-Phosphatidylglycerophosphate phosphohydrolase | H2O + Diisotetradecanoylphosphatidylglycerophosphate → Phosphate + H+ + Diisotetradecanoylphosphatidylglycerol | cytosol | 3.1.3.27 | - | -
isopentadecanoyl-CDPdiacylglycerol:sn-glycerol-3-phosphate 3-phosphatidyltransferase | Glycerol-3-phosphate + CDP-1,2-diisopentadecanoylglycerol ⇌ CMP + Diisopentadecanoylphosphatidylglycerophosphate | cytosol | 2.7.8.5 | - | -
isopentadecanoyl-Phosphatidylglycerophosphate phosphohydrolase | H2O + Diisopentadecanoylphosphatidylglycerophosphate → Phosphate + H+ + Diisopentadecanoylphosphatidylglycerol | cytosol | 3.1.3.27 | - | -
anteisopentadecanoyl-CDPdiacylglycerol:sn-glycerol-3-phosphate 3-phosphatidyltransferase | Glycerol-3-phosphate + CDP-1,2-dianteisopentadecanoylglycerol ⇌ CMP + Dianteisopentadecanoylphosphatidylglycerophosphate | cytosol | 2.7.8.5 | - | -
anteisopentadecanoyl-Phosphatidylglycerophosphate phosphohydrolase | H2O + Dianteisopentadecanoylphosphatidylglycerophosphate → Phosphate + H+ + Dianteisopentadecanoylphosphatidylglycerol | cytosol | 3.1.3.27 | - | -
isohexadecanoyl-CDPdiacylglycerol:sn-glycerol-3-phosphate 3-phosphatidyltransferase | Glycerol-3-phosphate + CDP-1,2-diisohexadecanoylglycerol ⇌ CMP + Diisohexadecanoylphosphatidylglycerophosphate | cytosol | 2.7.8.5 | - | -
isohexadecanoyl-Phosphatidylglycerophosphate phosphohydrolase | H2O + Diisohexadecanoylphosphatidylglycerophosphate → Phosphate + H+ + Diisohexadecanoylphosphatidylglycerol | cytosol | 3.1.3.27 | - | -
PGP phosphatase | H2O + phosphatidylglycerolphosphate (1-oleoyl, 2-palmitoyl) → Phosphate + (2S)-2,3-dihydroxypropyl (2R)-2-(hexadecanoyloxy)-3-[(9Z)-octadec-9-enoyloxy]propyl phosphate | cytosol | 3.1.3.27 | - | -
phosphatidylglycerol phosphatase | H2O + phosphatidylglycerolphosphate (1,2-di-stearoyl) → Phosphate + phosphatidylglycerol (dioctadecanoyl, n-C18:0) | cytosol | 3.1.3.27 | - | -
phosphatidylglycerol phosphatase | H2O + 1,2-dipalmitoyl-phosphatidylglycerol-phosphate → Phosphate + (2R)-2,3-bis(hexadecanoyloxy)propyl (2S)-2,3-dihydroxypropyl phosphate | cytosol | 3.1.3.27 | - | -
phosphatidylglycerol phosphatase | H2O + Phosphatidylglycerophosphate (dihexadec-9-enoyl, n-C16:1) → Phosphate + phosphatidylglycerol (dihexadec-9-enoyl, n-C16:1) | cytosol | 3.1.3.27 | - | -

Subsystem: cardiolipin biosynthesis II